Glyoxylate and dicarboxylate metabolism in Stanieria cyanosphaera PCC 7437
Subsystem of KBase model GCF_000317575.1, a genome-scale metabolic model of Stanieria cyanosphaera PCC 7437. It holds 10 reactions and 8 genes.
The model file names no subsystems; reactions are grouped by the subsystem or pathway that their identifiers have in BiGG, VMH, KEGG or MetaCyc, so a group may be only a fragment of its pathway.

- NAD + Glycerate ⇌ NADH + H+ + Tartronate semialdehyde in the cytosol. (R)-Glycerate:NAD+ oxidoreductase (EC 1.1.1.60), encoded by STA7437_RS15685. KEGG R01745.
- NADP + Glycerate ⇌ NADPH + H+ + Tartronate semialdehyde in the cytosol. (R)-Glycerate:NADP+ oxidoreductase (EC 1.1.1.60), encoded by STA7437_RS15685. KEGG R01747.
- 4-Hydroxy-2-oxoglutarate ⇌ Pyruvate + Glyoxalate in the cytosol. 4-hydroxy-2-oxoglutarate glyoxylate-lyase (pyruvate-forming) (EC 4.1.3.16, 4.1.3.42), encoded by STA7437_RS05110. KEGG R00470.
- H2O + NAD + Glyoxalate ⇌ NADH + 2 H+ + Oxalate in the cytosol. aldehyde dehydrogenase (glyoxylate, NAD), encoded by STA7437_RS00155.
- H2O + 10-Formyltetrahydrofolate → Formate + H+ + Tetrahydrofolate in the cytosol. 10-Formyltetrahydrofolate amidohydrolase (EC 3.5.1.10), encoded by STA7437_RS03370. KEGG R00944.
- NAD + Formate → NADH + CO2 in the cytosol. Formate:NAD+ oxidoreductase (EC 1.17.1.9, 1.2.1.2), encoded by STA7437_RS08405. KEGG R00519.
- 2 L-Glutamate + 2 Oxidizedferredoxin ⇌ 2-Oxoglutarate + L-Glutamine + 2 H+ + 2 Reducedferredoxin in the cytosol. L-Glutamate:ferredoxin oxidoreductase (transaminating) (EC 1.4.7.1), encoded by STA7437_RS11230. KEGG R00021.
- H2O + 2-Phosphoglycolate → Phosphate + Glycolate in the cytosol. 2-Phosphoglycolate phosphohydrolase (EC 3.1.3.18), encoded by STA7437_RS17715. KEGG R01334.
- O2 + Glycolate → H2O2 + Glyoxalate in the cytosol. Glycolate:oxygen 2-oxidoreductase (EC 1.1.3.15), encoded by STA7437_RS02590. KEGG R00475.
- H2O + NAD + Glycolaldehyde → NADH + 2 H+ + Glycolate in the cytosol. glycolaldehyde:NAD+ oxidoreductase (EC 1.2.1.21), no gene assigned. KEGG R01333.

Genes: STA7437_RS15685, STA7437_RS00155, STA7437_RS02590, STA7437_RS05110, STA7437_RS03370, STA7437_RS11230, STA7437_RS08405, STA7437_RS17715